RA10 (SystemsBioinformatics/pub-data): tetrahydrofolate biosynthesis
Organism: Pseudomonas putida KT2440
3 reactions and 3 genes.

1. dihydropteroate synthase;(2-amino-4-hydroxy-7,8-dihydropteridin-6-yl)methyl-diphosphate:4-aminobenzoate 2-amino-4-hydroxydihydropteridine-6-methenyltransferase, EC 2.5.1.15
   (7,8-dihydropterin-6-yl)methyl diphosphate + 4-aminobenzoate → 7,8-dihydropteroate + diphosphate  (system)
   Genes: PP_4717

2. dihydrofolate synthetase;folylpolyglutamate synthase, EC 6.3.2.12
   7,8-dihydropteroate + ATP + L-glutamate → ADP + 7,8-dihydrofolate monoglutamate + H+ + phosphate  (system)
   Genes: PP_1997

3. dihydrofolate reductase, EC 1.5.1.3
   DIHYDROFOLATE-GLU-N + NADPH + H+ → NADP+ + H4PteGlun  (system)
   Genes: PP_5132